AGORA2 Escherichia coli O104 H4 str Ec12 0466: Unassigned
Organism: Escherichia coli O104 H4 str Ec12 0466
5 reactions and 9 genes.

1. Propanoate:CoA ligase (AMP-forming) irreversible
   ATP + H+ + Propionate => Propinol adenylate + Diphosphate  (cytosol)
   Genes: WP_000078239.1 or AK818_RS16820

2. Propinol Adenylate:Coa Ligase (AMP-Forming) Ec:6.2.1.17 Ec:6.2.1.1
   Propinol adenylate + CoA <=> AMP + H+ + Propanoyl-CoA  (cytosol)
   Genes: WP_000078239.1 or AK818_RS16820

3. ATP:(R)-Glycerate 3-Phosphotransferase Ec:2.7.1.31
   ATP + D-glycerate => 3-Phospho-D-glycerate + ADP + H+  (cytosol)
   Genes: (WP_001299416.1 or AK818_RS21580 or WP_000706355.1) or (AK818_RS07350 or WP_000789751.1 or AK818_RS02400)

4. Isocitrate:NADP+ Oxidoreductase (Decarboxylating) Ec:1.1.1.42
   Isocitrate + NADP+ <=> oxalatosuccinate(3-) + H+ + NADPH  (cytosol)
   Genes: AK818_RS25785

5. Oxalosuccinate:NADP+ Oxidoreductase (Decarboxylating) Ec:1.1.1.42
   oxalatosuccinate(3-) + H+ => 2-Oxoglutarate + CO2  (cytosol)
   Genes: AK818_RS25785